AGORA2 Escherichia coli 2733950: Inositol phosphate metabolism
Organism: Escherichia coli 2733950
9 reactions and 9 genes.

1. 1-Phosphatidyl-1D-Myo-Inositol-3, 4-Bisphosphate 4-Phosphohydrolase, EC 3.1.3.66
   H2O + 1-phosphatidyl-1D-myo-inositol 3,4-bisphosphate(5-) -> 1-phosphatidyl-1D-myo-inositol 3-phosphate(3-) + phosphate  (cytosol)
   Genes: EC2733950_RS24745

2. Inositol-1, 4, 5-Trisphosphate 3-Kinase
   ATP + 1D-myo-inositol 1,4,5-trisphosphate(6-) -> ADP + H+ + 1D-myo-inositol 1,3,4,5-tetrakisphosphate(8-)  (cytosol)
   Genes: EC2733950_RS06790 or WP_000570540.1

3. Myo-Inositol 1-Phosphatase, EC 3.1.3.25
   H2O + 1D-myo-inositol 1-phosphate(2-) -> myo-inositol + phosphate  (cytosol)
   Genes: EC2733950_RS15290

4. Inositol-3, 4-Bisphosphate 4-Phosphatase, EC 3.1.3.66
   H2O + 1D-myo-Inositol 3,4-bisphosphate -> 1D-myo-inositol 3-phosphate(2-) + phosphate  (cytosol)
   Genes: EC2733950_RS24745

5. Myo-Inositol 3-Phosphatase, EC 3.1.3.25
   H2O + 1D-myo-inositol 3-phosphate(2-) -> myo-inositol + phosphate  (cytosol)
   Genes: EC2733950_RS15290

6. Myo-Inositol 4-Phosphatase, EC 3.1.3.25
   H2O + 1D-myo-inositol 4-phosphate(2-) -> myo-inositol + phosphate  (cytosol)
   Genes: EC2733950_RS15290

7. myo-Inositol-hexakisphosphate 6-phosphohydrolase
   H2O + myo-inositol hexakisphosphate(12-) <-> myo-inositol 1,3,4,5,6-pentakisphosphate(10-) + phosphate  (cytosol)
   Genes: EC2733950_RS26110 or WP_001132955.1

8. Phosphatidylinositol-3,4,5-trisphosphate 3-phosphohydrolase
   H2O + 1-phosphatidyl-1D-myo-inositol 3,4,5-trisphosphate(7-) <-> phosphatidylinositol 4,5-bisphosphate + phosphate  (cytosol)
   Genes: WP_000491496.1

9. ATP:1-phosphatidyl-1D-myo-inositol-4-phosphate 5-phosphotransferase
   ATP + 1-phosphatidyl-1D-myo-inositol 4-phosphate(3-) <-> ADP + H+ + phosphatidylinositol 4,5-bisphosphate  (cytosol)
   Genes: WP_000193393.1 or WP_000818618.1

Genes: EC2733950_RS24745, EC2733950_RS06790, WP_000570540.1, EC2733950_RS15290, EC2733950_RS26110, WP_001132955.1, WP_000491496.1, WP_000193393.1, WP_000818618.1